Exchange/demand reactions in Homo sapiens (part 1 of 2)
Subsystem of blankName (bsc-life/mteapy), a genome-scale metabolic model of Homo sapiens. It holds 1663 reactions.

1. Transport of Myo-Inositol 1-Phosphate, Proton Symport
   H+ [extracellular] + inositol-1-phosphate [extracellular] ⇌ H+ [cytosol] + inositol-1-phosphate [cytosol]
   Evidence: PMID 8145081

Boundary reactions, extracellular, both ways: benzo[a]pyrene; naphthalene; aflatoxin B1; trichloroethene; bromobenzene; 7,12-dimethylbenz[a]anthracene; 4-(n-nitrosomethylamino)-1-(3-pyridyl)-1-butanone; 1-nitronaphthalene; 1,1-dichloroethylene; 1,2-dibromoethane; TAG-extraction; chylomicron; SMCFA-blood-pool; propanoate; butyrate; valeric acid; hexanoic acid; heptylic acid; octanoic acid; nonanoic acid; decanoic acid; undecylic acid; NEFA blood pool in; glucose; linoleate; linolenate; phytanic acid; histidine; isoleucine; leucine; lysine; methionine; phenylalanine; threonine; tryptophan; valine; H2O; O2; VLDL; HDL; LDL; chylomicron remnant; VLDL remnant; HDL remnant; LDL remnant; NEFA blood pool out; CO2; alanine; asparagine; glutamine; tyrosine; cysteine; arginine; glycine; proline; serine; aspartate; glutamate; Pi; NH3; sulfate; urate; Fe2+; Na+; HCO3-; H+; zinc; K+; Ca2+; choline; ethanolamine; glycerol; acetate; ornithine; sulfite; phospholipids extracellular pool; methylimidazoleacetic acid; 4-aminobutyrate; dopamine; noradrenaline; 5-hydroxy-L-tryptophan; adrenaline; Fe3+; D-aspartate; D-alanine; ethanol; 5-formyl-THF; PNP; lactose; H2S; 1-methylnicotinamide; thiamin-P; thiamin-PPP; heme; dihydroneopterin; biotin; biocytin; heparan sulfate proteoglycan; keratan sulfate I; keratan sulfate I, degradation product 1; keratan sulfate II (core 2-linked); keratan sulfate II (core 4-linked); chondroitin sulfate A (GalNAc4S-GlcA) proteoglycan; chondroitin sulfate B - dermatan sulfate (IdoA2S-GalNAc4S) proteoglycan; chondroitin sulfate C (GalNAc6S-GlcA) proteoglycan; chondroitin sulfate D (GlcNAc6S-GlcA2S) proteoglycan; chondroitin sulfate E (GalNAc4,6diS-GlcA) proteoglycan; hyaluronate; hyaluronan biosynthesis, precursor 1; de-Fuc form of PA6; PA6; n2m2nmasn; sialyl-Tn antigen; disialyl-T antigen; estradiol-17beta 3-glucuronide; LPL; sarcosine; acetoacetate; pyruvate; (R)-3-hydroxybutanoate; L-lactate; D-lactate; mannose; xylitol; fructose; galactose; ADP-ribose; nicotinate; riboflavin; pyridoxine; pantothenate; folate; retinol; iodide; nitrite; chloride; alpha-tocopherol; alpha-tocotrienol; gamma-tocopherol; gamma-tocotrienol; ITP; dITP; hemoglobin; ascorbate; thiamin; hydrogen-cyanide; homoserine; lepidimoide; leukotriene F4; malonate.

Boundary reactions, extracellular, both ways: oxalate; chitin-component; lipoic acid; glucosamine; selenate; 2-acetyl-1-alkyl-sn-glycero-3-phosphocholine; 1-organyl-2-lyso-sn-glycero-3-phosphocholine; citrulline; apoC-lys; D-xylose; glycophosphatidylinositol-(GPI)-anchored-protein-precursor; 10-formyl-THF; 10-formyl-THF-glu(5); 10-formyl-THF-glu(6); 10-formyl-THF-glu(7); fatty acid pool; 13-cis-retinoyl-glucuronide; 24R,25-dihyoxyvitamin D2; (24R)-24,25-dihydroxycalciol; 4-nitrocatechol; 25-hydroxyvitamin D2; calcidiol; 2-hydroxybutyrate; 2-methylcitrate; 3,4-dihydroxyphenylethyleneglycol; L-dopa; cGMP; L-3-amino-isobutanoate; D-3-amino-isobutanoate; 4-hydroxy-debrisoquine; 4-hydroxyphenylacetate; isocaproic-aldehyde; 4-hydroxy-tolbutamide; 4-nitrophenyl-sulfate; 4-pyridoxate; 5-alpha-dihydrotestosterone; 5alpha-dihydrotestosterone-glucuronide; 5alpha-dihydrotestosterone-sulfate; pentaglutamyl-folate(DHF); 5-hydroxy-omeprazole; 5-methyl-THF; pentaglutamyl-folate(THF); hexaglutamyl-folate(DHF); 6beta-hydroxytestosterone; hexaglutamyl-folate(THF); heptaglutamyl-folate(DHF); heptaglutamyl-folate(THF); L-arabitol; acetaldehyde; acetone; type III A glycolipid; type IIIAb; N-acetylglucosamine; acetylcholine; sialyl(1,3)-sialyl(2,6)-galactosylgloboside; sialyl(2,3)-sialyl(2,6)-galactosylgloboside; 3,8-LD1; disialylgalactosylgloboside; VI3NeuAc-nLc6Cer; adenine; adenosine; ADP; ADP-ribose-2-phosphate; etiocholan-3alpha-ol-17-one 3-glucuronide; 1-alkyl-2-lysoglycerol-3-phosphocholine; AKG; beta-alanine; aldosterone; AMP; androsterone; androsterone-glucuronide; antipyrine; alpha-pinene-oxide; (+)-alpha-pinene; 20alpha-hydroxy-4-pregnen-3-one; aquacob(III)alamin; L-arabinose; bilirubin-bisglucuronoside; bilirubin-monoglucuronoside; bilirubin; cAMP; beta-carotene; (-)-trans-carveol; calcitroic acid; cys-gly; cholate; glycocholate; taurocholate; glycochenodeoxycholate; taurochenodeoxycholate; cholesterol; citrate; CMP; CO; coumarin; creatine; cytosine; L-carnitine; cortisol; corticosterone; cytidine; deoxycytidine; deoxyadenosine; 5-deoxyadenosine; debrisoquin; deoxyguanosine; dehydroascorbic acid; dehydroepiandrosterone sulfate; dihydrofolate; digalactosylceramidesulfate; deoxyinosine; edaravone; 2,6-dimethylheptanoyl-carnitine; dopamine-3-O-sulfate; deoxyribose; deoxyuridine; aflatoxin B1-exo-8,9-epoxide; ebastine; hydroxylated-ebastine; estradiol-17beta; 16-glucuronide-estriol; estrone-glucuronide; estrone 3-sulfate; formate; III3Fuc-nLc6Cer; glycolipid; fucacgalfucgalacglcgalgluside heparan sulfate; IV3NeuAc,III3Fuc-nLc4Cer; IV3Neu5Ac,III4Fuc-Lc4Cer; fucfuc132galacglcgal14acglcgalgluside heparan sulfate; fucfucfucgalacglc13galacglcgal14acglcgalgluside heparan sulfate; fucfucfucgalacglcgal14acglcgalgluside heparan sulfate; lacto-N-fucopentaosyl-III-ceramide; fucgalfucgalacglcgalgluside heparan sulfate; fucosyl-galactosylgloboside; 6-deoxy-L-galactose; gal-glcnac-gal-globoside; galfuc12gal14acglcgalgluside heparan sulfate; galfucgalacglcgal14acglcgalgluside heparan sulfate; galgalfucfucgalacglcgalacglcgal14acglcgalgluside heparan sulfate; galgalgalthcrm heparan sulfate; globoside; GD1beta; (5-L-glutamyl)-L-amino acid; GD1c; GDP; betaine; glycerate; GMP; GP1c.

Boundary reactions, extracellular, both ways: GP1calpha; GQ1b; GQ1balpha; guanosine; GT1a; GSSG; GSH; GTP; guanine; H2O2; 4-hydroxy-17beta-estradiol; umbelliferone; 6-hydroxypaclitaxel; hypoxanthine; IDP; IMP; inositol; inosine; cystine; leukotriene A4; leukotriene B4; leukotriene C4; LTD4; leukotriene E4; limonene; maltose; maltotriose; methanol; L-metanephrine; 3-mercaptolactate-cysteine-disulfide; methylglyoxal; NAD+; NADP+; nicotinamide; nifedipine; hydroxy-nifedipine; NO; norepinephrine sulfate; O2-; 9-O-acetylated-GD3; 9-O-acetylated-GT3; hydroxide; omeprazole; (1R,2S)-naphthalene 1,2-oxide; [protein]-L-lysine; perillyl alcohol; phenylacetylglutamine; phylloquinone; progesterone; D-proline; prostaglandin D2; prostaglandin E1; prostaglandin E2; prostaglandin F2alpha; pyridoxamine; pyridoxal; ribitol; retinoate; retinoyl-glucuronide; ribose; D-serine; (S)-3-sulfolactate; sphingosylphosphorylcholine; sphinganine-1-phosphate; sphingosine-1-phosphate; serotonin; starch structure 1; starch structure 2; succinate; sucrose; D-tagatose; taurine; paclitaxel; thiocyanate; THF; thymine; thymidine; thyroxine; tolbutamide; trehalose; triiodothyronine; 3,5,3-triiodothyronine-4-sulfate; testosterone; testosterone glucuronide; testosterone sulfate; thiosulfate; thromboxane A2; tyramine-O-sulfate; UDP; UMP; uracil; urea; uridine; UTP; vitamin D2; vitamin D3; 12-hydroxydodecanoic acid; 14-hydroxytetradecanoic acid; 16-hydroxyhexadecanoic acid; 19-hydroxytestosterone; galactosylglycerol; maltodecaose; phenylacetylglycine; XTP; itaconate; estriol; etiocholanolone; D-ornithine; D-arginine; ADP-glucose; ADP-mannose; D-ribulose; creatinine; glucose-1,6-bisphosphate; hyodeoxycholate; glycodeoxycholate; L-iduronic acid; 4-nitrophenyl-phosphate; 5-L-gamma-glutamyl; agmatine; D-glucitol; G00022; G00032; G00086; N-acetyl-D-mannosamine; orotate; pyridoxal-phosphate; spermine dialdehyde; xanthurenate; homovanillate; G00040; G00079; G00082; G00083; V3(NeuAc)2-Gb5Cer; n5m2masn; coproporphyrin I; coproporphyrin III; gpi_sig; dgpi_prot heparan sulfate; dem2emgacpail_prot heparan sulfate; glcnac-alpha-1,4-core 2; 3-deoxy-D-glycero-D-galacto-2-nonulosonic acid; eumelanin; core 5; core 7; core 8; mem2emgacpail_prot heparan sulfate; 4-hydroxyretinoic acid; m3gacpail_prot heparan sulfate.

Boundary reactions, extracellular, both ways: spermine; dolichol; glycogen; albumin; 1-Acyl Phosphoglycerol; Fatty Acid 9-Cis-Retinol; adrenic acid; eicosanoate; arachidonate; ATP; Beta-Tocopherol; DPA; ceramide-1P pool; DHA; 1,2-diacylglycerol-LD-TAG pool; (4Z,7Z,10Z,13Z,16Z)-DPA; dihomo-gamma-linolenate; omega-3-arachidonic acid; elaidate; Ley Glycolipid; Leb Glycolipid; (S)-Glycerate; glycogenin G4G7; Glycogen, Structure 4 (Glycogenin-1,6-{2[1,4-Glc], [1,4-Glc]}); Glycogen, Structure 5 (Glycogenin-2[1,4-Glc]); palmitate; palmitolate; cerotic acid; histamine; margaric acid; lignocerate; (6Z,9Z)-octadecadienoic acid; gamma-linolenate; 2-lysolecithin pool; 1-acylglycerol-3P pool; nervonic acid; stearate; oleate; PC-LD pool; PE-LD pool; PG-CL pool; Phytanate; PS-LD pool; pentadecylic acid; retinyl-ester; 9-cis-retinol; 11-cis-retinol; stearidonic acid; TAG-VLDL pool; (6Z,9Z,12Z,15Z,18Z,21Z)-THA; (9Z,12Z,15Z,18Z,21Z)-TPA; (6Z,9Z,12Z,15Z,18Z)-TPA; (9Z,12Z,15Z,18Z)-TTA; EPA; myristic acid; cis-vaccenic acid; Cholesterol Ester; cholesterol-ester pool; cholest-5-ene-3beta,7alpha,24(S)-triol; cholest-5-ene-3beta,7alpha,25-triol; cholest-5-ene-3beta,7alpha,27-triol; 4-aminobutanal; 6-[(1S,2R)-1,2-dihydroxy-3-triphosphooxypropyl]-7,8-dihydropterin; CTP; dGMP; dGTP; glycerone; DHAP; dTMP; dTTP; FAD; formaldehyde; glucose-1-phosphate; isomaltose; 3-keto-beta-D-galactose; lactose-6-phosphate; 3-ketolactose; gamma-glutamyl-beta-cyanoalanine; uroporphyrinogen I; coproporphyrinogen I; gamma-glutamyl-3-aminopropiononitrile; GM2; GM1; PRPP; UDP-glucose; prostaglandin H2; prostaglandin I2; CDP; dTDP; L-3-cyanoalanine; antichymotrypsin; antitrypsin; apoA1; fibrinogen; haptoglobin; plasminogen; prothrombin; MAM00186e; chitobiose; Chenodeoxycholate; taurolithocholate; glycolithocholate; tauroursodeoxycholate; glycoursodeoxycholate; sulfochenodeoxycholate; Gm4-Pool; glutathionyl-leukotriene C4; S-glutathionyl-2-4-dinitrobenzene; S-glutathionyl-ethacrynic acid; lithocholate; ursodeoxycholate; sulfoglycolithocholate; sulfotaurolithocholate; reverse triiodthyronine; prostaglandin A1; prostaglandin A2; prostaglandin B1; prostaglandin B2; prostaglandin C1; prostaglandin C2; prostaglandin D1; prostaglandin D3; prostaglandin E3; prostaglandin F1alpha; prostaglandin F2beta; prostaglandin G2; malonyl-CoA; eicosanoyl-CoA; CoA; 3-oxodocosanoyl-CoA; spermine monoaldehyde; spermidine monoaldehyde 2; spermidine dialdehyde; hypothiocyanite; spermidine monoaldehyde 1; maltopentaose; beta-casomorphin; beta-casomorphin (1-6); neocasomorphin; neocasomorphin (1-5); apelin-13; apelin-(1-12); maltoheptaose; maltononaose; Cyanosulfurous Acid Anion; Cyanate; 2,3-cyclic-UMP; 3-UMP; kinetensin; kinetensin 1-7.

Boundary reactions, extracellular, both ways: kinetensin 1-8; neuromedin N; neuromedin N(1-4); kinetensin 1-3; kinetensin 4-8; N-acetyl-seryl-aspartyl-lysyl-proline; N-acetyl-seryl-aspartate; lysyl-proline; hypochlorite; nitryl-chloride; gamma-CEHC-glucuronide; gamma-carboxyethyl-hydroxychroman; UDP-galactose; ceramide pool; D-galactosyl-N-acylsphingosine; alloxan; CDP-ethanolamine; 1,2-Diacyl-Sn-Glycerol (Didodecanoyl, N-C12:0); alpha-CEHC-glucuronide; 3-carboxy-alpha-chromanol; hepoxilin A3; 3-Hydroxy Butyryl Carnitine; 3-Hydroxydodecanoylcarnitine; 3-Hydroxydecanoylcarnitine; 3-Hydroxyhexadecenoylcarnitine; 3-Hydroxyhexadecanoylcarnitine; 3-Hydroxy-Isovaleryl Carnitine; 3-Hydroxyoctadecadienoylcarnitine; 3-Hydroxyoctadecanoyl Carnitine; 3-Hydroxy-Octadecenoyl Carnitine; 3-Hydroxy-Tetradecanoyl Carnitine; 3-Hydroxy Tetradecenoyl-7-Carnitine; 3-Hydroxy Trans7,10-Hexadecadienoyl Carnitine; 3-Hydroxy Trans5,8Tetradecadienoyl Carnitine; Decenoyl Carnitine; Decanoyl Carnitine; Sebacoyl Carnitine; Dodecanedioyl Carnitine; Hexadecanedioic Acid Mono-L-Carnitine Ester; malonyl-carnitine; O-butanoylcarnitine; Succinyl Carnitine; Tiglyl Carnitine; Glutaryl Carnitine; Hexanoyl Carnitine; Adipoyl Carnitine; Octenoyl Carnitine; L-octanoylcarnitine; Suberyl Carnitine; Dodecenoyl Carnitine; Lauroyl Carnitine; Decadienoyl Carnitine; cis-erucic acid; behenic acid; Docosanedioicacid; Isovaleryl Carnitine; Tetradecadienoyl Carnitine; Tetradecenoyl Carnitine; trans-4-hydroxy-L-proline; cobamide-coenzyme; D-alanyl-D-alanine; Beta-Glucans; carnosine; 3alpha,12alpha-dihydroxy-5beta-cholanate; Beta Glucan-Glycocholate Complex; Beta Glucan-Taurocholic Acid Complex; Beta Glucan-Taurodeoxycholic Acid Complex; Glycyl-Glycine; Glycylsarcosine; Gums; Guar Gum-Deoxyxholic Acid Complex; Guar Gum-Glycocholate Complex; Guar Gum-Taurocholic Acid Complex; Leucyl-Glycine; Leucylleucine; Pectin; Pectin-Deoxycholic Acid Complex; Pectin-Glycocholate Complex; Pectin-Taurocholic Acid Complex; Psyllium; Psillium-Glycocholic Acid Complex; Psyllium-Taurocholic Acid Complex; Psyllium-Taurodeoxycholic Acid Complex; S-Sulfo-L-Cysteine; taurodeoxycholate; cysteamine; dephospho-CoA; FMN; hypotaurine; phosphopantetheine; pantetheine; ubiquinone; ubiquinol; 4-hydroxyphenylpyruvate; 3-methyl-2-oxobutyrate; 2-oxo-3-methylvalerate; 4-methyl-2-oxopentanoate; 5-methylthioadenosine; 5-oxoproline; SAH; AICAR; anthranilate; N-carbamoyl-L-aspartate; 2-phospho-D-glycerate; 5-hydroxyindoleacetate; 3-ureidopropionate; phosphocholine; L-cystathionine; dCMP; dimethylglycine; ethanolamine-phosphate; sn-glycerol-3-PC; glyceraldehyde; guanidinoacetate; homocysteine; isocitrate; 4-hydroxy-2-quinolinecarboxylic acid; L-2-aminoadipate; kynurenine; PEP; quinolinate; xanthosine-5-phosphate; xanthosine; 3-phospho-D-glycerate; 3-hydroxyanthranilate; UDP-glucuronate; 3-hydroxy-L-kynurenine; nicotinate ribonucleotide; orotidine-5-phosphate; sn-glycerol-3-phosphate; argininosuccinate; O-acetylcarnitine; O-propanoylcarnitine; (6Z,9Z)-octadecadienoylcarnitine; octadecenoylcarnitine(5); stearoylcarnitine; L-palmitoylcarnitine; palmitoleoyl-carnitine; 3-Methyl-Thio-Propionate; 8,9-EET; 12(S)-HPETE; 15(S)-HPETE; 15-Keto-Prostaglandin F2A; 21-hydroxypregnenolone; 2-oxoadipate; 4-hydroxyphenyllactate; 3-hydroxyisobutyrate; hydracrylate; 3-(3-Hydroxy-Phenyl)Propionate Hydroxy Derivative Glucuronide; 3-Methylhistidine.

Boundary reactions, extracellular, both ways: 3-ureidoisobutyrate; 4-acetamidobutanoate; gamma-butyrobetaine; dihydrothymine; 5,6-Dihydrouracil; 5(S)-HPETE; provitamin D3; Acetyl-Glycine; Acetyl-L-Lysine; N-acetylornithine; Acetyl-Threonine; Adipic Acid; 2-Hydroxyadipic Acid; SAM; 19-Hydroxyandrost-4-Ene-3,17-Dione; O-Arachidonoyl Ethanolamine; biliverdin; (S)-2-aminobutanoate; N-acetylmethionine; 13(S)-HPODE; 5(S)-HETE; prostaglandin J2; lipoxin A4; lipoxin B4; anandamide; 5,6-EET; 11,12-EET; 14,15-EET; 9(10)-EpOME; 12(13)-EpOME; 6-oxo-prostaglandin F1alpha; 5beta-cholestane-3alpha,7alpha,12alpha,24s,25-pentol; 8-Dehydrocholesterol; N-acetyl-L-alanine; N-acetyl-L-asparagine; beta-hydroxy-beta-methylbutyrate; 3-O-methyldopa; 6-trans-LTB4; 15(S)-HETrE; Cis,Cis-11,14-Eicosadienoic Acid; 15-deoxy-PGD2; androsterone sulfate; 5,12,20-TriHETE; 15(S)-HEPE; leukotriene B5; 14,15-DiHETE; cortisone; C12:0-Ethanolamide, Didecanoyl Ethanolamide; Dihomo-Gamma-Linolenoyl Ethanolamide; Docosahexaenoyl Ethanolamide; Docosatetraenoyl Ethanolamide (22:4, Delta 7, 10, 13, 16); Dodecanedioic Acid; (9E)-octadecenoylcarnitine; N-formimino-L-glutamate; methylmalonate; Heptadecanoyl Thanolamide (C17:0); Hexadecenoyl Ethanolamide, C16:1-Ethanolamide (Delta 9); Hexadecanediocacid; homogentisate; homocarnosine; Homocitrulline; hexanoyl-CoA; 20-COOH-LTB4; 20-OH-LTB4; Linoleoyl Ethanolamide; linoleic-carnitine; L-pipecolate; lathosterol; 1-Arachidonoyl Glycerol; 1-Linoleoylglycerol; 1-Oleoylglycerol; 1-Palmitoylglycerol; 1-Stearoylglycerol; (R)-mevalonate; inositol-1-phosphate; N-acetyl-L-aspartate; N-(omega)-hydroxyarginine; Oleoyl Ethanolamide; 1-Arachidonoylglycerophosphoinositol; 1-Palmitoylglycerophosphoinositol; 1-Stearoylglycerophosphoinositol; 2-Linoleoylglycerophosphocholine; 2-Oleoylglycerophosphocholine; 2-Palmitoylglycerophosphocholine; 2-Stearoylglycerophosphocholine; 1-Arachidonoyl-Glycero-3-Phosphocholine; 1-Docosahexaenoylglycerophosphocholine; 1-Eicosadienoylglycerophosphocholine (Delta 11,14); 1-Eicosatrienoylglycerophosphocholine (Delta 11, 14, 17); 1-Heptadecanoylglycerophosphocholine; 1-Linoleoylglycerophosphocholine (Delta 9,12); 1-Myristoylglycerophosphocholine; 1-Pentadecanoylglycerophosphocholine, Sn1-Lpc (15:0); 1-Octadeca-Trienoylglycerophosphocholine, Sn1-Lpc (18:3, Delta 9, 12, 15); 1-Octadeca-Trienoylglycerophosphocholine, Sn1-Lpc (18:3, Delta 6, 9, 12); 1-Nonadecanoylglycerophosphocholine, Sn1-Lpc (19:0); 1-Eicosenoylglycerophosphocholine (Delta 11) ,Sn1-Lpc (20:1); 1-Dihomo-Linolenoylglycerophosphocholine (20:3, Delta 8, 11, 14), Lysopc A C20:3; 1-Eicosatetraenoylglycerophosphocholine (Delta 8, 11, 14, 17), Sn1-Lpc (20:4); 1-Eicosapentenoylglycerophosphocholine (Delta 5, 8, 11, 14, 17), Sn1-Lpc (20:5); 1-Docosatetraenoylglycerophosphocholine (Delta 7, 10, 13, 16), Sn1-Lpc (22:4); 1-Docosapentenoylglycerophosphocholine (Delta 7, 10, 13, 16, 19), Sn1-Lpc (22:5)-W3; 1-Docosapentenoylglycerophosphocholine (Delta 4, 7, 10, 13, 16), Sn1-Lpc (22:5)-W6; 1-Docosahexenoylglycerophosphocholine (Delta 4, 7, 10, 13, 16, 19), Sn1-Lpc (22:6); 1-Lignocericylglycerophosphocholine (24:0), Lysopc A C24; Lysopc A C26:1 (Delta 5); Lysopc A C28:0; Lysopc A C28:1 (Delta 5); 1-Oleoylglycerophosphocholine (Delta 9); 1-Palmitoylglycerophosphocholine; 1-Palmitoleoylglycerophosphocholine (Delta 9); 1-Stearoylglycerophosphocholine; L-hydroxylysine; 1-Didecanoylglycerophosphoethanolamine (C12:0 Pe); 1-Tridecanoylglycerophosphoethanolamine (C13:0 Pe); 1-Myristoylglycerophosphoethanolamine (C14:0 Pe); 1-Pentadecanoylglycerophosphoethanolamine (C15:0 Pe); 1-Hexadecenoylglycerophosphoethanolamine (C16:1 Pe, Delta 9); 1-Heptadecanoylglycerophosphoethanolamine (C17:0 Pe); 1-Eicosatrienoylglycerophosphoethanolamine (Delta 11, 14, 17), Lpe (20:3); 1-Docosatetraenoyglycerophosphoethanolamine (22:4, Delta 7, 10, 13, 16); 1-Docosahexenoylglyceroethanolamine (Delta 4, 7, 10, 13, 16, 19), Lpe (22:6); 2-Linoleoylglycerophosphoethanolamine; 1-Arachidonoyl-Sn-Glycero-3-Phosphoethanolamine; 1-Dihomo-Linolenoylglycerophosphoethanolamine (20:3, Delta 8, 11, 14); 1-Linoleoylglycerophosphoethanolamine (Delta 9,12); Pentadecanoyl Thanolamide (C15:0); 1-Oleoylglycerophosphoethanolamine (Delta 9); 1-Palmitoylglycerophosphoethanolamine; 1-Stearoylglycerophosphoethanolamine; Palmitoylethanolamide; saccharopine; Sebacicacid; Sm (D18:0/24:1), Sphingomyelin; Sm (D18:1/14:0), Sphingomyelin; Sm (D18:1/15:0), Sphingomyelin; Sm (D18:1/16:0), Sphingomyelin; Sm (D18:1/16:1), Sphingomyelin; Sm (D18:1/17:0), Sphingomyelin; Sm (D18:1/18:0), Sphingomyelin; Sm (D18:1/18:1), Sphingomyelin; Sm (D18:1/20:0), Sphingomyelin; Sm (D18:1/20:1), Sphingomyelin; Sm (D18:1/21:0), Sphingomyelin; Sm (D18:1/22:0), Sphingomyelin; Sm (D18:1/22:1), Sphingomyelin; Sm (D18:1/23:0), Sphingomyelin; Sm (D18:0/24:0), Sphingomyelin; Sm (D18:0/25:0), Sphingomyelin; Stearoyl Ethanolamide.

Boundary reactions, extracellular, both ways: Suberic Acid; Cia-5,8, Tetradecadienoic Acid; C14:0-Ethanolamide, Tetradecanoyl Ethanolamide; threonate; N6,N6,N6-trimethyl-L-lysine; Tridecanoyl Thanolamide (C13:0); tetradecenoylcarnitine(5); thromboxane B2; urocanate; 10-HETE; 1-Vaccenoyl-Cholesterol, Cholesterol-Ester (18:1, Delta 11); 1-Linoleoyl-Cholesterol, Cholesterol-Ester (18:2, Delta 9, 12); 1-Gamma-Linolenoyl-Cholesterol, Cholesterol-Ester (18:3, Delta 6, 9, 12); Cholesteryl Arachidonate, Cholesterol-Ester (20:4, Delta 5,8,11,14); 1-Timnodnoyl-Cholesterol, Cholesterol-Ester (20:5, Delta 5,8,11,14,17); Cholesteryl Docosahexanoate, Cholesterol-Ester (22:6, Delta 4,7,10,13,16,19); Acetyl Isoleucine (Chemspider Id: 9964364); N-Acetylleucine; Acetylhomoserine; Phenylacetylglycine_phacgly; 3-(3-Hydroxy-Phenyl)Propionate; 3-methoxytyramine; 5-aminolevulinate; D-Arabitol; N-acetyl-L-glutamate; allantoin; cis-gondoic acid; (8Z,11Z,14Z)-Eicosatrienoic Acid; lauric acid; Glycerol 2-Phosphate; glycolate; L-cysteate; OAA; phenylacetate; Phenyllactate; 3-phosphoserine; (9E)-tetradecenoic acid; 3-Hydroxycinnamic Acid; 3-Hydroxyphenylpropionic Acid (3-Hppa); hippurate; benzoate; P-Cresol; P-Cresol Sulfate; Indoxyl Sulfate; normetanephrine; 16alpha-hydroxyestrone; retinal; maltotetraose; L-Prolinylglycine; dihydrobiopterin; tetrahydrobiopterin; Alanyl-Arginyl-Cysteine; Alanyl-Arginyl-Glycine; Alanyl-Asparaginyl-Leucine; Alanyl-Glycyl-Lysine; Alanyl-Histidyl-Alanine; Alanyl-Lysine-Threonine; Arginyl-Alanyl-Alanine; Arginyl-Alanine-Phenylalanine; Arginyl-Alanyl-Threonine; Arginyl-Arginine; Arginyl-Arginyl-Lysine; Arginyl-Arginyl-Metheonine; Arginyl-Cystinyl-Glycine; Arginyl-Cystinyl-Serine; Arginyl-Glutamyl-Glutamate; Arginyl-Glutamyl-Proline; Arginyl-Glycyl-Glycine; Arginyl-Histidyl-Threonine; Arginyl-Leucyl-Phenylalanine; Arginyl-Lysyl-Aspartate; Arginyl-Phenylalanine-Arginine; Arginyl-Prolyl-Methionine; Arginyl-Prolyl-Threonine; Arginyl-Seryl-Serine; Arginyl-Tyrosyl-Valine; Arginyl-Valyl-Cysteine; Arginyl-Valyl-Tryptophan; Asparaginyl-Asparaginyl-Arginine; Asparaginyl-Cysteinyl-Cysteine; Asparaginyl-Methionyl-Proline; Asparaginyl-Phenylalanyl-Aspartate; Asparaginyl-Phenylalanyl-Cysteine; Asparaginyl-Tyrosyl-Glycine; Asparaginyl-Tyrosyl-Phenylalanine; Asparaginyl-Tyrosyl-Threonine; Asparaginyl-Alanyl-Arginine; Aspartyl-Asparaginyl-Glutamate; Aspartyl-Glutamate; Aspartyl-Glutamyl-Proline; Aspartyl-Glutamyl-Tryptophan; Aspartyl-Histidyl-Cysteine; Aspartyl-Histidyl-Proline; Aspartyl-Lysyl-Glutamate; Aspartyl-Lysyl-Histidine; Aspartyl-Methionyl-Aspartate; Aspartyl-Prolyl-Lysine; Aspartyl-Valyl-Asparagine; Cystyl-Asparaginyl-Methionine; Cystyl-Aspartyl-Phenylalanine; Cystyl-Cysteine; Cystyl-Glutaminyl-Methionine; Cystyl-Glutamyl-Histidine; Cystyl-Glutamyl-Tryptophan; Cystyl-Leucyl-Threonine; Cystyl-Seryl-Methionine; Cystyl-Tyrosyl-Asparagine; Glutaminyl-Asparaginyl-Glutamine; Glutaminyl-Histidyl-Histidine; Glutaminyl-Histidyl-Lysine; Glutaminyl-Lysyl-Lysine; Glutaminyl-Lysyl-Tryptophan; Glutaminyl-Prolyl-Glutamate; Glutaminyl-Tryptophanyl-Glutamate; Glutaminyl-Tyrosyl-Leucine; Glutaminyl-Arginyl-Leucine; Glutaminyl-Asparaginyl-Leucine; Glutamyl-Glutamate; Glutamyl-Isoleucyl-Lysine; Glutamyl-Leucine; Glutamyl-Methionine; Glutamyl-Methioninyl-Histidine; Glutamyl-Threonine; Glutamyl-Threonyl-Lysine; Glutamyl-Tryptophanyl-Alanine; Glycyl-Histidyl-Asparagine; Glycyl-Histidyl-Lysine; Glycyl-Lysyl-Cysteine; Glycyl-Lysyl-Phenylalanine; Glycyl-Tyrosyl-Lysine; Glycyl-Valyl-Histidine; Histidyl-Arginyl-Cysteine; Histidyl-Arginyl-Serine; Histidyl-Aspartate; Histidyl-Cystyl-Cysteine; Histidyl-Glutaminyl-Alanine; Histidyl-Glutamate; Histidyl-Glutamyl-Glutamine; Histidyl-Lysyl-Lysine; Histidyl-Histidyl-Lysine; Histidyl-Lysyl-Alanine; Histidyl-Lysyl-Glutamate; Histidyl-Lysyl-Isoleucine; Histidyl-Lysyl-Threonine; Histidyl-Lysyl-Valine; Histidyl-Methionine; Histidyl-Methionyl-Glutamine; Histidyl-Phenylalanyl-Arginine; Histidyl-Prolyl-Lysine; Histidyl-Tryptophanyl-Histidine.